A KEGG organism pathway
Organism: Acinetobacter baumannii AB030 (Prokaryotes > Bacteria > other Gammaproteobacteria > Acinetobacter)
The steps and any description are KEGG's general ones. This genome's genes are matched to them by orthology.

Reactions
- D-Glucose 1-phosphate <=> D-Glucose 6-phosphate (R08639, EC 5.4.2.2). Catalysed by phosphomannomutase / phosphoglucomutase: IX87_01720.
- 1D-myo-Inositol 3-phosphate => myo-Inositol. 1D-myo-Inositol 3-phosphate + H2O <=> myo-Inositol + Orthophosphate (R01187, EC 3.1.3.25). Catalysed by myo-inositol-1(or 4)-monophosphatase: IX87_12265.

The pathway described above: Streptomycin biosynthesis - Acinetobacter baumannii AB030
KEGG pathway abau00521
Class: Metabolism > Biosynthesis of other secondary metabolites
